Cholesterol metabolism in Enterococcus faecalis T11
Subsystem of AGORA2 Enterococcus faecalis T11, a genome-scale metabolic model of Enterococcus faecalis T11, version 2.01. It holds 4 reactions and 5 genes.

reaction | equation | compartment | EC | gene rule | PMID
Dimethylallyltranstransferase | Dimethylallyl diphosphate + Isopentenyl diphosphate -> Geranyl diphosphate + Diphosphate | cytosol | 2.5.1.1 | EFMG_RS07810 and unknown genes | -
Geranyltranstransferase | Geranyl diphosphate + Isopentenyl diphosphate -> Farnesyl diphosphate + Diphosphate | cytosol | 2.5.1.10 | (EFMG_RS07810 and unknown genes or EFMG_RS07810 | -
Farnesyltranstransferase | Farnesyl diphosphate + Isopentenyl diphosphate -> 2-trans,6-trans,10-trans-geranylgeranyl diphosphate(3-) + Diphosphate | cytosol | 2.5.1.29 | (EFMG_RS05210 or EFMG_RS13515) or EFMG_RS05205 | -
Farnesyltranstransferase (Trans, Trans, Cis-Geranylgeranyl Diphosphate-Generating) | Farnesyl diphosphate + Isopentenyl diphosphate -> Diphosphate + trans,trans,cis-Geranylgeranyl diphosphate | cytosol | 2.5.1.- | EFMG_RS14865 | -

Genes: EFMG_RS07810, EFMG_RS05210, EFMG_RS13515, EFMG_RS05205, EFMG_RS14865